One subsystem of Mergem of Mus musculus translated to metanetx (mergem v1.1.0) (natJimenez/eukaryo_methods), a genome-scale metabolic model of an organism or community that the file does not name: 668 reactions and 75 genes (part 2 of 4).
The model file names no subsystems; reactions are grouped by the subsystem or pathway that their identifiers have in BiGG, VMH, KEGG or MetaCyc, so a group may be only a fragment of its pathway.

173. Enoyl Coenzyme A Hydratase
   Trans,Cis-Lauro-2,6-Dienoyl Coenzyme A + H2O <-> (3S)-3-Hydroxydodec-Cis-6-Enoyl Coenzyme A  (peroxisome)
   Genes: 100754698

174. RE1527X
   (3S)-3-Hydroxydodec-Cis-6-Enoyl Coenzyme A + NAD+ <-> 3-Oxolaur-6-Cis-Enoyl Coenzyme A + H+ + NADH  (peroxisome)
   Genes: (103161104) or (100754698)

175. RE1518X
   Cis,Cis-Myristo-5,8-Dienoyl Coenzyme A + FAD -> Trans-2-Cis,Cis-5,8-Tetradecatrienoyl Coenzyme A + FADH2  (peroxisome)
   Genes: (100689199) or (100767060)

176. Enoyl Coenzyme A Hydratase
   Trans-2-Cis,Cis-5,8-Tetradecatrienoyl Coenzyme A + H2O <-> 3(S)-Hydroxy-5Z,8Z-Tetradecadienoyl Coenzyme A  (peroxisome)
   Genes: 100754698

177. 3-Hydroxyacyl Coenzyme A Dehydrogenase
   3(S)-Hydroxy-5Z,8Z-Tetradecadienoyl Coenzyme A + NAD+ <-> 3-Oxo-Cis,Cis-5,8-Tetradecadienoyl Coenzyme A + H+ + NADH  (peroxisome)
   Genes: (103161104) or (100754698)

178. Beta Oxidation of Long Chain Fatty Acid
   2 CoA + 2 H2O + 2 NAD+ + 2 Oxygen + Tetracosanoyl Coenzyme A -> 2 Acetyl Coenzyme A + Arachidoyl Coenzyme A + 2 Hydrogen Peroxide + 2 H+ + 2 NADH  (peroxisome)
   Genes: (103161104 and 100689199 and 100753943 and 100754813) or (100689199 and 100753943 and 100754698 and 100754813) or (100689199 and 100753943 and 100754698 and 100754813) or (103161104 and 100689199 and 100753943 and 100754813)

179. Acyl Coenzyme A Oxidase
   Arachidoyl Coenzyme A + Oxygen -> (2E)-Eicosenoyl Coenzyme A + Hydrogen Peroxide  (peroxisome)
   Genes: (100767060) or (100689199)

180. Enoyl Coenzyme A Hydratase
   (2E)-Eicosenoyl Coenzyme A + H2O -> 3-Hydroxyeicosanoyl Coenzyme A  (peroxisome)
   Genes: 100754698

181. 3-Hydroxyacyl Coenzyme A Dehydrogenase
   3-Hydroxyeicosanoyl Coenzyme A + NAD+ -> 3-Oxoeicosanoyl Coenzyme A + H+ + NADH  (peroxisome)
   Genes: (100754698) or (103161104)

182. Acetyl Coenzyme A C-Acyltransferase
   3-Oxoeicosanoyl Coenzyme A + CoA -> Acetyl Coenzyme A + Stearoyl Coenzyme A (N-C18:0 Coenzyme A)  (peroxisome)
   Genes: (100753943 and 100754813) or (100765544)

183. Fatty Acid Beta Oxidation (C24->C22), Peroxisomal
   CoA + H2O + NAD+ + Oxygen + Tetracosanoyl Coenzyme A -> Acetyl Coenzyme A + Docosanoyl Coenzyme A + Hydrogen Peroxide + H+ + NADH  (peroxisome)
   Genes: 100753943 and 100754698 and 100754813 and 103161104 and 100689199

184. Fatty Acid Beta Oxidation (C22->C20), Peroxisomal
   CoA + Docosanoyl Coenzyme A + H2O + NAD+ + Oxygen -> Acetyl Coenzyme A + Arachidoyl Coenzyme A + Hydrogen Peroxide + H+ + NADH  (peroxisome)
   Genes: 100753943 and 100754698 and 100754813 and 103161104 and 100689199

185. Acyl Coenzyme A Oxidase
   Docosanoyl Coenzyme A + Oxygen -> (2E)-Docosenoyl Coenzyme A + Hydrogen Peroxide  (peroxisome)
   Genes: (100767060) or (100689199)

186. Enoyl Coenzyme A Hydratase
   (2E)-Docosenoyl Coenzyme A + H2O -> 3-Hydroxydocosanoyl Coenzyme A  (peroxisome)
   Genes: 100754698

187. 3-Hydroxyacyl Coenzyme A Dehydrogenase
   3-Hydroxydocosanoyl Coenzyme A + NAD+ -> 3-Oxodocosanoyl Coenzyme A + H+ + NADH  (peroxisome)
   Genes: (100754698) or (103161104)

188. Acetyl Coenzyme A C-Acyltransferase
   3-Oxodocosanoyl Coenzyme A + CoA -> Acetyl Coenzyme A + Arachidoyl Coenzyme A  (peroxisome)
   Genes: (100753943 and 100754813) or (100765544)

189. Acyl Coenzyme A Oxidase
   Oxygen + Tetracosanoyl Coenzyme A -> (2E)-Tetracosenoyl Coenzyme A + Hydrogen Peroxide  (peroxisome)
   Genes: (100767060) or (100689199)

190. Enoyl Coenzyme A Hydratase
   (2E)-Tetracosenoyl Coenzyme A + H2O -> 3-Hydroxytetracosanoyl Coenzyme A  (peroxisome)
   Genes: 100754698

191. 3-Hydroxyacyl Coenzyme A Dehydrogenase
   3-Hydroxytetracosanoyl Coenzyme A + NAD+ -> 3-Oxotetracosanoyl Coenzyme A + H+ + NADH  (peroxisome)
   Genes: (100754698) or (103161104)

192. Acetyl Coenzyme A C-Acyltransferase
   3-Oxotetracosanoyl Coenzyme A + CoA -> Acetyl Coenzyme A + Docosanoyl Coenzyme A  (peroxisome)
   Genes: (100753943 and 100754813) or (100765544)

193. 2-Hydroxyphytanoyl Coenzyme A Lyase
   2-Hydroxyphytanoyl Coenzyme A -> Formyl Coenzyme A + Pristanal  (peroxisome)
   Genes: 100767514

194. Palmitoyl-CoA hydrolase Fatty acid elongation in mitochondria EC:3.1.2.22 EC:3.1.2.2
   Arachidonate + CoA + H+ -> Arachidonoyl Coenzyme A + H2O  (peroxisome)
   Genes: (100755154) or (100773433 and 100772859) or (100750408) or (100773433) or (100758494)

195. Palmitoyl-CoA:L-carnitine O-palmitoyltransferase Fatty acid metabolism EC:2.3.1.21
   Arachidonoyl Coenzyme A + L-Carnitine -> C20:4 Carnitine + CoA  (peroxisome)
   Genes: 100762166 and 100766757

196. Acyl Coenzyme A Oxidase
   Arachidonoyl Coenzyme A + Oxygen -> 2-Trans-Cis,Cis,Cis,Cis-4,8,11,14-Eicosapentaenoyl Coenzyme A + Hydrogen Peroxide  (peroxisome)
   Genes: (100767060) or (100766043) or (100689199)

197. 2,4-Dienoyl Coenzyme A Reductase (NADPH)
   2-Trans-Cis,Cis,Cis,Cis-4,8,11,14-Eicosapentaenoyl Coenzyme A + H+ + NADPH <-> Trans-3-Cis-8,11,14-Eicosatetraenoyl Coenzyme A + NADP+  (peroxisome)
   Genes: 100759323

198. Dodecenoyl Coenzyme A Isomerase
   Trans-2-Cis,Cis,Cis-8,11,14-Eicosatetraenoyl Coenzyme A <-> Trans-3-Cis-8,11,14-Eicosatetraenoyl Coenzyme A  (peroxisome)
   Genes: (100763456) or (100754698)

199. Palmitate:CoA ligase (AMP-forming) Fatty acid metabolism EC:6.2.1.3
   ATP + CoA + Hexadecanoate (N-C16:0) -> AMP + Palmitoyl Coenzyme A (N-C16:0 Coenzyme A) + Diphosphate  (endoplasmic_reticulum)
   Genes: (100760496) or (100752583) or (100773126) or (100754190) or (100751492) or (100762894) or (100773264)

200. Palmitoyl-CoA:L-carnitine O-palmitoyltransferase Fatty acid metabolism EC:2.3.1.21
   L-Carnitine + Palmitoyl Coenzyme A (N-C16:0 Coenzyme A) <-> CoA + L-Palmitoylcarnitine  (endoplasmic_reticulum)
   Genes: 100762166 and 100766757

201. Palmitoyl Coenzyme A:L-Carnitine O-Palmitoyltransferase
   Malonyl-Carnitin + CoA -> L-Carnitine + H+ + Malonyl Coenzyme A  (peroxisome)
   Genes: 100762166 and 100766757

202. Palmitoyl-CoA:L-carnitine O-palmitoyltransferase Fatty acid metabolism EC:2.3.1.21
   L-Carnitine + Palmitoyl Coenzyme A (N-C16:0 Coenzyme A) <-> CoA + L-Palmitoylcarnitine  (peroxisome)
   Genes: 100762166 and 100766757

203. Palmitoyl-CoA:L-carnitine O-palmitoyltransferase Fatty acid metabolism EC:2.3.1.21
   L-Carnitine + Linoleic Coenzyme A -> CoA + Linoleyl Carnitine  (peroxisome)
   Genes: 100762166 and 100766757

204. Production of adipoyl carnitine
   Adipoyl Coenzyme A + L-Carnitine <-> Adipoyl Carnitine + CoA  (peroxisome)
   Genes: 100750995

205. Transport of adipoyl carnitine into cytosol
   Adipoyl Carnitine [peroxisome] <-> Adipoyl Carnitine [cytoplasm]
   Genes: 100765000

206. Production of adipoylcarnitine
   Adipoyl Coenzyme A + L-Carnitine <-> Adipoyl Carnitine + CoA  (cytoplasm)
   Genes: (100762166) or (100770034) or (100767138)

207. Production of Dodecanedioyl Carnitine
   Dodecanedioyl Coenzyme A + L-Carnitine <-> Dodecanedioyl Carnitine + CoA  (peroxisome)
   Genes: 100750995

208. Transport of Dodecanedioyl Carnitine into Cytosol
   Dodecanedioyl Carnitine [peroxisome] <-> Dodecanedioyl Carnitine [cytoplasm]
   Genes: 100765000

209. Formation of Dodecanedioyl Carnitine
   Dodecanedioyl Coenzyme A + L-Carnitine <-> Dodecanedioyl Carnitine + CoA  (cytoplasm)
   Genes: (100762166) or (100770034) or (100767138)

210. Production of sebacoyl carnitine
   L-Carnitine + Sebacoyl Coenzyme A <-> Sebacoyl Carnitine + CoA  (peroxisome)
   Genes: 100750995

211. Transport of sebacoyl carnitine into cytosol
   Sebacoyl Carnitine [peroxisome] <-> Sebacoyl Carnitine [cytoplasm]
   Genes: 100765000

212. Production of sebacoylcarnitine
   L-Carnitine + Sebacoyl Coenzyme A <-> Sebacoyl Carnitine + CoA  (cytoplasm)
   Genes: (100762166) or (100770034) or (100767138)

213. Production of suberyl carnitine
   L-Carnitine + Suberyl Coenzyme A <-> Suberyl Carnitine + CoA  (peroxisome)
   Genes: 100750995

214. Transport of suberyl carnitine into cytosol
   Suberyl Carnitine [peroxisome] <-> Suberyl Carnitine [cytoplasm]
   Genes: 100765000

215. Production of suberylcarnitine
   L-Carnitine + Suberyl Coenzyme A <-> Suberyl Carnitine + CoA  (cytoplasm)
   Genes: (100762166) or (100770034) or (100767138)

216. Production of succinyl carnitine
   L-Carnitine + Succinyl Coenzyme A <-> Succinyl Carnitine + CoA  (peroxisome)
   Genes: 100750995

217. Transport of succinyl carnitine into cytosol
   Succinyl Carnitine [peroxisome] <-> Succinyl Carnitine [cytoplasm]
   Genes: 100765000

218. Succ->C4Dcc
   L-Carnitine + Succinyl Coenzyme A <-> Succinyl Carnitine + CoA  (cytoplasm)
   Genes: (100762166) or (100770034) or (100767138)

219. (5-Glutamyl)-peptide:amino-acid 5-glutamyltransferase Arachidonic acid metabolism EC:2.3.2.2, EC 3.4.19.14
   H2O + Leukotriene C4 <-> L-Glutamate + Leukotriene D4  (cytoplasm)
   Genes: (100764088) or (100763802) or (100752303) or (100758668) or (100763802 and 100764088) or (100763802) or (100763802 and 100752303) or (100763802 and 100758668)

220. (S)-3-Hydroxyhexadecanoyl Coenzyme A:NAD+ Oxidoreductase
   3S-Hydroxyhexadecanoyl Coenzyme A + NAD+ -> 3-Oxopalmitoyl Coenzyme A + H+ + NADH  (mitochondrion)
   Genes: 100754698 and 100757947 and 100761491

221. Acetyl-CoA C-acyltransferase (C16:0), EC 2.3.1.155, 2.3.1.16, 2.3.1.9
   3-Oxopalmitoyl Coenzyme A + CoA -> Acetyl Coenzyme A + Myristoyl Coenzyme A  (mitochondrion)
   Genes: (100765829 and 100758239) or (100753943 and 100758239 and 100754813)

222. Beta oxidation of long chain fatty acid
   6 CoA + 6 FAD + 6 H2O + 6 NAD+ + Myristoyl Coenzyme A -> 7 Acetyl Coenzyme A + 6 FADH2 + 6 H+ + 6 NADH  (mitochondrion)
   Genes: (100774097) or (100763159)

223. Trans-Tetradec-2-Enoyl Coenzyme A Reductase
   NADP+ + Myristoyl Coenzyme A <-> (2E)-Tetradecenoyl Coenzyme A + H+ + NADPH  (mitochondrion)
   Genes: (100757202) or (100767445)

224. (S)-3-Hydroxytetradecanoyl Coenzyme A Hydro-Lyase
   (2E)-Tetradecenoyl Coenzyme A + H2O -> (S)-3-Hydroxytetradecanoyl Coenzyme A  (mitochondrion)
   Genes: 100754698 and 100757947 and 100754654

225. 3-hydroxyacyl-CoA dehydrogenase (C14:0), EC 1.1.1.211, 1.1.1.35
   (S)-3-Hydroxytetradecanoyl Coenzyme A + NAD+ -> 3-Oxotetradecanoyl Coenzyme A + H+ + NADH  (mitochondrion)
   Genes: 100754698 and 100757947 and 100761491

226. Acetyl-CoA C-acyltransferase (C14:0), EC 2.3.1.16, 2.3.1.9
   3-Oxotetradecanoyl Coenzyme A + CoA -> Acetyl Coenzyme A + Lauroyl Coenzyme A  (mitochondrion)
   Genes: (100765829 and 100758239) or (100753943 and 100758239 and 100754813)

227. Transport of (S)-3-Hydroxytetradecanoyl-CoA from mitochondria into the cytosol
   (S)-3-Hydroxytetradecanoyl Coenzyme A [mitochondrion] <-> (S)-3-Hydroxytetradecanoyl Coenzyme A [cytoplasm]
   Genes: 100761641

228. Production of 3-hydroxytetradecanoylcarnitine
   (S)-3-Hydroxytetradecanoyl Coenzyme A + L-Carnitine <-> 3-Hydroxy-Tetradecanoyl Carnitine + CoA  (cytoplasm)
   Genes: (100762166) or (100770034) or (100767138)

229. Acyl-CoA Oxidase
   Ubiquinone-10 + Myristoyl Coenzyme A -> (2E)-Tetradecenoyl Coenzyme A + Ubiquinol-10  (mitochondrion)
   Genes: (100767060) or (100689199)

230. Beta oxidation of long chain fatty acid
   CoA + FAD + H2O + NAD+ + Myristoyl Coenzyme A -> Acetyl Coenzyme A + Lauroyl Coenzyme A + FADH2 + H+ + NADH  (mitochondrion)
   Genes: 100757947 and 100767527 and 100758239

231. Fatty Acid Beta Oxidation (C14->C14Oh), Mitochondrial
   FAD + H2O + Myristoyl Coenzyme A -> (S)-3-Hydroxytetradecanoyl Coenzyme A + FADH2  (mitochondrion)
   Genes: 100757947 and 100767527

232. Medium-Chain Acyl Coenzyme A Dehydrogenase
   FAD + Myristoyl Coenzyme A -> (2E)-Tetradecenoyl Coenzyme A + FADH2  (mitochondrion)
   Genes: (100767527) or (100759026) or (100763159) or (100770943)

233. (S)-3-Hydroxyhexadecanoyl Coenzyme A Hydro-Lyase
   H2O + Trans-Hexadec-2-Enoyl Coenzyme A -> 3S-Hydroxyhexadecanoyl Coenzyme A  (peroxisome)
   Genes: 100754698 and 100757947 and 100754654

234. (S)-3-Hydroxyhexadecanoyl Coenzyme A:NAD+ Oxidoreductase
   3S-Hydroxyhexadecanoyl Coenzyme A + NAD+ -> 3-Oxopalmitoyl Coenzyme A + H+ + NADH  (peroxisome)
   Genes: 100754698 and 100757947 and 100761491

235. EC:6.2.1.3
   ATP + CoA + Hexadecenoate (N-C16:1) -> AMP + Trans-Hexadec-2-Enoyl Coenzyme A + Diphosphate  (endoplasmic_reticulum)
   Genes: (100760496) or (100752583) or (100773126) or (100754190) or (100751492) or (100762894) or (100773264)

236. EC:6.2.1.3
   ATP + CoA + Hexadecenoate (N-C16:1) -> AMP + Trans-Hexadec-2-Enoyl Coenzyme A + Diphosphate  (cytoplasm)
   Genes: (100760496) or (100752583) or (100773126) or (100754190) or (100751492) or (100762894) or (100773264)

237. Long-Chain-Fatty-Acid---Coa Ligase
   ATP + CoA + 8 H+ + Stearidonic Acid C18:4, N-3 -> AMP + Diphosphate + Stearoyl Coenzyme A (N-C18:0 Coenzyme A)  (endoplasmic_reticulum)
   Genes: (100760496) or (100752583) or (100773126) or (100754190) or (100751492) or (100762894) or (100773264)

238. EC:6.2.1.3
   ATP + CoA + Octadecenoate (N-C18:1) -> AMP + Octadecenoyl Coenzyme A (N-C18:1 Coenzyme A) + Diphosphate  (endoplasmic_reticulum)
   Genes: (100760496) or (100752583) or (100773126) or (100754190) or (100751492) or (100762894) or (100773264)

239. EC:6.2.1.3
   ATP + CoA + Linoleate -> AMP + Linoleic Coenzyme A + Diphosphate  (endoplasmic_reticulum)
   Genes: (100760496) or (100752583) or (100773126) or (100754190) or (100751492) or (100762894) or (100773264)

240. Palmitoyl-CoA:L-carnitine O-palmitoyltransferase Fatty acid metabolism EC:2.3.1.21
   L-Carnitine + Linoleic Coenzyme A -> CoA + Linoleyl Carnitine  (endoplasmic_reticulum)
   Genes: 100762166 and 100766757

241. EC:6.2.1.3
   ATP + CoA + Alpha-Linolenate -> AMP + Gamma-Linolenoyl Coenzyme A + Diphosphate  (endoplasmic_reticulum)
   Genes: (100760496) or (100752583) or (100773126) or (100754190) or (100751492) or (100762894) or (100773264)

242. EC:6.2.1.3
   ATP + CoA + Gamma-Linolenate -> AMP + Gamma-Linolenoyl Coenzyme A + Diphosphate  (endoplasmic_reticulum)
   Genes: (100760496) or (100752583) or (100773126) or (100754190) or (100751492) or (100762894) or (100773264)

243. EC:6.2.1.3, EC 6.2.1.15
   Arachidonate + ATP + CoA -> AMP + Arachidonoyl Coenzyme A + Diphosphate  (endoplasmic_reticulum)
   Genes: (100760496) or (100752583) or (100773126) or (100754190) or (100751492) or (100762894) or (100773264)

244. Palmitoyl-CoA:L-carnitine O-palmitoyltransferase Fatty acid metabolism EC:2.3.1.21
   Arachidonoyl Coenzyme A + L-Carnitine <-> C20:4 Carnitine + CoA  (endoplasmic_reticulum)
   Genes: 100762166 and 100766757

245. EC:6.2.1.3
   ATP + CoA + Hexadecenoate (N-C16:1) -> AMP + Palmitoleyl Coenzyme A + Diphosphate  (endoplasmic_reticulum)
   Genes: (100760496) or (100752583) or (100773126) or (100754190) or (100751492) or (100762894) or (100773264)

246. Palmitoyl-CoA:L-carnitine O-palmitoyltransferase Fatty acid metabolism EC:2.3.1.21
   L-Carnitine + Palmitoleyl Coenzyme A -> CoA + Palmitoleoyl-Carnitine  (endoplasmic_reticulum)
   Genes: 100762166 and 100766757

247. RE1516M
   FAD + Linoleic Coenzyme A <-> Trans,Cis,Cis-2,9,12-Octadecatrienoyl Coenzyme A + FADH2  (mitochondrion)
   Genes: (100759026) or (100689199)

248. Enoyl Coenzyme A Hydratase
   Trans,Cis,Cis-2,9,12-Octadecatrienoyl Coenzyme A + H2O <-> (3S)-3-Hydroxylinoleoyl Coenzyme A  (mitochondrion)
   Genes: (100754654) or (100757947) or (100754698) or (100758239)

249. 3-Hydroxyacyl Coenzyme A Dehydrogenase
   (3S)-3-Hydroxylinoleoyl Coenzyme A + NAD+ -> 3-Oxolinoleoyl Coenzyme A + H+ + NADH  (mitochondrion)
   Genes: (100757947) or (103161104) or (100754698) or (100761491) or (100757689) or (100758239)

250. RE1516X
   FAD + Linoleic Coenzyme A <-> Trans,Cis,Cis-2,9,12-Octadecatrienoyl Coenzyme A + FADH2  (peroxisome)
   Genes: (100689199) or (100767060)

251. Enoyl Coenzyme A Hydratase
   Trans,Cis,Cis-2,9,12-Octadecatrienoyl Coenzyme A + H2O <-> (3S)-3-Hydroxylinoleoyl Coenzyme A  (peroxisome)
   Genes: 100754698

252. 3-Hydroxyacyl Coenzyme A Dehydrogenase
   (3S)-3-Hydroxylinoleoyl Coenzyme A + NAD+ <-> 3-Oxolinoleoyl Coenzyme A + H+ + NADH  (peroxisome)
   Genes: (103161104) or (100754698)

253. Alpha-Methylacyl Coenzyme A Racemase
   25(S)-Trihydroxycoprostanoyl Coenzyme A <-> (25R)-3Alpha,7Alpha,12Alpha-Trihydroxy-5Beta-Cholestan-26-Oyl Coenzyme A  (mitochondrion)
   Genes: 100758278

254. Alpha-Methylacyl Coenzyme A Racemase
   25(S)-Trihydroxycoprostanoyl Coenzyme A <-> (25R)-3Alpha,7Alpha,12Alpha-Trihydroxy-5Beta-Cholestan-26-Oyl Coenzyme A  (peroxisome)
   Genes: 100758278

255. Long-Chain-Fatty-Acid- Coenzyme A Ligase
   ATP + CoA + Hexadecenoate (N-C16:1) -> AMP + Palmitoleyl Coenzyme A + Diphosphate  (mitochondrion)
   Genes: (100760496) or (100752583) or (100751492) or (100773264) or (100762894)

256. Enoyl Coenzyme A Hydratase
   Trans-2-Cis,Cis,Cis-8,11,14-Eicosatetraenoyl Coenzyme A + H2O <-> 3(S)-Hydroxy-Dihomo-Gama-Linolenoyl Coenzyme A  (peroxisome)
   Genes: 100754698

257. 3-Hydroxyacyl Coenzyme A Dehydrogenase
   3(S)-Hydroxy-Dihomo-Gama-Linolenoyl Coenzyme A + NAD+ <-> 3-Oxo-Dihomo-Gama-Linolenoyl Coenzyme A + H+ + NADH  (peroxisome)
   Genes: (103161104) or (100754698)

258. Enoyl Coenzyme A Hydratase
   Trans-2-Cis-8-Tetradecadienoyl Coenzyme A + H2O <-> (3S)-3-Hydroxy-Cis-8-Tetradecenoyl Coenzyme A  (mitochondrion)
   Genes: (100754654) or (100757947) or (100754698) or (100758239)

259. 3-Hydroxyacyl Coenzyme A Dehydrogenase
   (3S)-3-Hydroxy-Cis-8-Tetradecenoyl Coenzyme A + NAD+ <-> 3-Oxo-Cis-8-Tetradecenoyl Coenzyme A + H+ + NADH  (mitochondrion)
   Genes: (103161104) or (100754698) or (100761491) or (100757689)

260. RE3103
   H+ + Gamma-Linolenoyl Coenzyme A + Malonyl Coenzyme A -> 3-Oxo-Dihomo-Gama-Linolenoyl Coenzyme A + CO2 + CoA  (cytoplasm)
   Genes: (100774858) or (100763438) or (100753555) or (100764278)

261. RE3110
   H+ + Malonyl Coenzyme A + Stearidonoyl Coenzyme A -> 3-Keto-Eicosa-8,11,14,17-All-Cis-Tetraenoyl Coenzyme A + CO2 + CoA  (cytoplasm)
   Genes: (100774858) or (100763438) or (100753555) or (100764278)

262. Long-Chain-Fatty-Acid- Coenzyme A Ligase
   ATP + CoA + Alpha-Linolenate -> AMP + Alpha-Linolenoyl Coenzyme A + Diphosphate  (endoplasmic_reticulum)
   Genes: (100754190) or (100760496) or (100752583) or (100751492) or (100773264) or (100762894)

263. RE3120
   H+ + Malonyl Coenzyme A + Eicosa-5,8,11,14,17-All-Cis-Pentaenoyl Coenzyme A -> 3-Oxo-Docosa-7,10,13,16,19-All-Cis-Pentaenoyl Coenzyme A + CO2 + CoA  (cytoplasm)
   Genes: (100774858) or (100763438) or (100753555) or (100764278)

264. Long-Chain-Fatty-Acid- Coenzyme A Ligase
   ATP + CoA + Timnodonic Acid C20:5, N-3 -> AMP + Diphosphate + Eicosa-5,8,11,14,17-All-Cis-Pentaenoyl Coenzyme A  (endoplasmic_reticulum)
   Genes: (100754190) or (100760496) or (100752583) or (100751492) or (100773264) or (100762894)

265. Long-Chain-Fatty-Acid- Coenzyme A Ligase
   ATP + CoA + 6Z,9Z,12Z,15Z,18Z,21Z-Tetracosahexaenoic Acid -> AMP + Diphosphate + Tetracosa-6,9,12,15,18,21-All-Cis-Hexaenoyl Coenzyme A  (endoplasmic_reticulum)
   Genes: (100754190) or (100760496) or (100752583) or (100751492) or (100773264) or (100762894)

266. RE3151
   Arachidonoyl Coenzyme A + H+ + Malonyl Coenzyme A -> 3-Oxo-Docosa-7,10,13,16-All-Cis-Tetraenoyl Coenzyme A + CO2 + CoA  (cytoplasm)
   Genes: (100774858) or (100763438) or (100753555) or (100764278)

267. Acyl Coenzyme A Oxidase
   Oxygen + Tetracosa-6,9,12,15,18-All-Cis-Pentaenoyl Coenzyme A -> Trans-2-All-Cis-6,9,12,15,18-Tetracosahexaenoyl Coenzyme A + Hydrogen Peroxide  (peroxisome)
   Genes: (100767060) or (100766043) or (100689199)

268. Enoyl Coenzyme A Hydratase
   Trans-2-All-Cis-6,9,12,15,18-Tetracosahexaenoyl Coenzyme A + H2O <-> 3(S)-Hydroxy-Tetracosa-6,9,12,15,18-All-Cis-Pentaenoyl Coenzyme A  (peroxisome)
   Genes: 100754698

269. 3-Hydroxyacyl Coenzyme A Dehydrogenase
   3(S)-Hydroxy-Tetracosa-6,9,12,15,18-All-Cis-Pentaenoyl Coenzyme A + NAD+ <-> 3-Oxo-All-Cis-6,9,12,15,18-Tetracosapentaenoyl Coenzyme A + H+ + NADH  (peroxisome)
   Genes: (103161104) or (100754698)

270. Long-Chain-Fatty-Acid- Coenzyme A Ligase
   ATP + CoA + 6Z,9Z,12Z,15Z,18Z-Tetracosapentaenoic Acid -> AMP + Diphosphate + Tetracosa-6,9,12,15,18-All-Cis-Pentaenoyl Coenzyme A  (endoplasmic_reticulum)
   Genes: (100754190) or (100760496) or (100752583) or (100751492) or (100773264) or (100762894)

271. RE3161
   H+ + Linoleic Coenzyme A + Malonyl Coenzyme A -> 3-Oxoeicosa-Cis,Cis-11,14-Dienoyl Coenzyme A + CO2 + CoA  (cytoplasm)
   Genes: (100774858) or (100763438) or (100753555) or (100764278)

272. RE3165
   Dihomo-Gamma-Linolenyl Coenzyme A + H+ + Malonyl Coenzyme A -> 3-Oxo-Docosa-Cis,Cis,Cis-10,13,16-Trienoyl Coenzyme A + CO2 + CoA  (cytoplasm)
   Genes: (100774858) or (100763438) or (100753555) or (100764278)

273. RE3170
   (8Z,11Z,14Z,17Z)-Eicosatetraenoyl Coenzyme A + H+ + Malonyl Coenzyme A -> 3-Oxo-Docosa-10,13,16,19-All-Cis-Tetraenoyl Coenzyme A + CO2 + CoA  (cytoplasm)
   Genes: (100774858) or (100763438) or (100753555) or (100764278)

274. RE3174
   10Z,13Z,16Z,19Z-Docosatetraenoyl Coenzyme A + H+ + Malonyl Coenzyme A -> 3-Oxo-Tetracosa-12,15,18,21-All-Cis-Tetraenoyl Coenzyme A + CO2 + CoA  (cytoplasm)
   Genes: (100774858) or (100763438) or (100753555) or (100764278)

275. RE3185M
   2(S),6-Dimethyl-Heptanoyl Coenzyme A + FAD <-> 2,6-Dimethyl-Trans-2-Heptenoyl Coenzyme A + FADH2  (mitochondrion)
   Genes: (100763159) or (100759026) or (100766828)

276. Enoyl Coenzyme A Hydratase
   2,6-Dimethyl-Trans-2-Heptenoyl Coenzyme A + H2O <-> 3(S)-Hydroxy-2(S),6-Dimethyl-Heptanoyl Coenzyme A  (mitochondrion)
   Genes: (100754654) or (100757947) or (100754698) or (100758239)

277. 3-Hydroxyacyl Coenzyme A Dehydrogenase
   3(S)-Hydroxy-2(S),6-Dimethyl-Heptanoyl Coenzyme A + NAD+ <-> 3-Oxo-(2S)-Methylisocapryloyl Coenzyme A + H+ + NADH  (mitochondrion)
   Genes: (100757947) or (103161104) or (100754698) or (100761491) or (100757689) or (100758239)

278. Acetyl Coenzyme A C-Acyltransferase
   3-Oxo-(2S)-Methylisocapryloyl Coenzyme A + CoA <-> 4-Methyl-Pentanoyl Coenzyme A + Propanoyl Coenzyme A  (mitochondrion)
   Genes: (100765829) or (100758239) or (100757947)

279. RE3186M
   4-Methyl-Pentanoyl Coenzyme A + FAD <-> 4-Methyl-Trans-2-Pentenoyl Coenzyme A + FADH2  (mitochondrion)
   Genes: (100763159) or (100759026) or (100766828)

280. Enoyl Coenzyme A Hydratase
   4-Methyl-Trans-2-Pentenoyl Coenzyme A + H2O <-> 3(S)-Hydroxy-4-Methyl-Pentanoyl Coenzyme A  (mitochondrion)
   Genes: (100754654) or (100757947) or (100754698) or (100758239)

281. 3-Hydroxyacyl Coenzyme A Dehydrogenase
   3(S)-Hydroxy-4-Methyl-Pentanoyl Coenzyme A + NAD+ <-> 3-Oxo-4-Methyl-Pentanoyl Coenzyme A + H+ + NADH  (mitochondrion)
   Genes: (100757947) or (103161104) or (100754698) or (100761491) or (100757689) or (100758239)

282. Acyl Coenzyme A Oxidase
   25(S)-Trihydroxycoprostanoyl Coenzyme A + Oxygen -> 3Alpha,7Alpha,12Alpha-Trihydroxy-5Beta-Cholest-24-Enoyl Coenzyme A + Hydrogen Peroxide  (mitochondrion)
   Genes: 100689199

283. Acyl Coenzyme A Oxidase
   25(S)-Trihydroxycoprostanoyl Coenzyme A + Oxygen -> 3Alpha,7Alpha,12Alpha-Trihydroxy-5Beta-Cholest-24-Enoyl Coenzyme A + Hydrogen Peroxide  (peroxisome)
   Genes: (100767060) or (100766043) or (100689199)

284. Transport of 2-methylcrotonoyl-CoA into cytosol
   2-Methylcrotonoyl Coenzyme A [mitochondrion] <-> 2-Methylcrotonoyl Coenzyme A [cytoplasm]
   Genes: 100761641

285. Production of tiglylcarnitine
   2-Methylcrotonoyl Coenzyme A + L-Carnitine <-> Tiglyl Carnitine + CoA  (cytoplasm)
   Genes: (100762166) or (100770034) or (100767138)

286. Transport of (R)-3-hydroxybutanoyl-CoA into cytosol
   (R)-3-Hydroxybutanoyl Coenzyme A [mitochondrion] <-> (R)-3-Hydroxybutanoyl Coenzyme A [cytoplasm]
   Genes: 100761641

287. Production of 3-hydroxybytyryl carnitinec
   (R)-3-Hydroxybutanoyl Coenzyme A + L-Carnitine <-> 3-Hydroxy Butyryl Carnitine + CoA  (cytoplasm)
   Genes: (100762166) or (100770034) or (100767138)

288. Transport of Decanoate (n-C10:0) into the cell by diffusion
   Decanoate (N-C10:0) [extracellular] <-> Decanoate (N-C10:0) [cytoplasm]
   Genes: 100754190

289. Absorption Or Uptake of 13-Docosenoic Acid into Cells
   ATP [cytoplasm] + CoA [cytoplasm] + 13-Docosenoate [extracellular] -> AMP [cytoplasm] + 13-Docosenoyl Coenzyme A [cytoplasm] + Diphosphate [cytoplasm]
   Genes: (100774950) or (100754190) or (100752129) or (100765865) or (100765567) or (100774029)

290. Activation of docosanoic acid for transport
   ATP + CoA + Docosanoic Acid -> AMP + Docosanoyl Coenzyme A + Diphosphate  (cytoplasm)
   Genes: (100754767) or (100773126)

291. Carnitine O-Palmitoyltransferase
   Docosanoylcarnitine + CoA <-> L-Carnitine + Docosanoyl Coenzyme A  (cytoplasm)
   Genes: (100762166) or (100767138) or (100770034)

292. Palmitoyl Coenzyme A:L-Carnitine O-Palmitoyltransferase
   L-Carnitine + H+ + Malonyl Coenzyme A <-> Malonyl-Carnitin + CoA  (cytoplasm)
   Genes: 100762166 and 100766757

293. Production of Decanoylcarnitine
   L-Carnitine + Decanoyl Coenzyme A (N-C10:0 Coenzyme A) <-> Decanoyl Carnitine + CoA  (cytoplasm)
   Genes: (100762166) or (100770034) or (100767138)

294. Production of Decenoylcarnitine
   Decenoyl Coenzyme A + L-Carnitine <-> Decenoyl Carnitine + CoA  (cytoplasm)
   Genes: (100762166) or (100770034) or (100767138)

295. Production of Decadienoylcarnitine
   L-Carnitine + Decadienoyl Coenzyme A <-> CoA + Decadienoyl Carnitine  (cytoplasm)
   Genes: (100762166) or (100770034) or (100767138)

296. Production of Dodecanoylcarnitine
   L-Carnitine + Lauroyl Coenzyme A <-> CoA + Lauroyl Carnitine  (cytoplasm)
   Genes: (100762166) or (100770034) or (100767138)

297. Production of Dodecenoylcarnitine
   L-Carnitine + Trans-Dodec-2-Enoyl Coenzyme A <-> CoA + Dodecenoyl Carnitine  (cytoplasm)
   Genes: (100762166) or (100770034) or (100767138)

298. Production of Tetradecenoylcarnitine
   L-Carnitine + Tetradecenoyl Coenzyme A <-> CoA + Tetradecenoyl Carnitine  (cytoplasm)
   Genes: (100762166) or (100770034) or (100767138)

299. Production of Tetradecadienoylcarnitine
   L-Carnitine + Tetradecadienoyl Coenzyme A <-> CoA + Tetradecadienoyl Carnitine  (cytoplasm)
   Genes: (100762166) or (100770034) or (100767138)

300. Production of 3-Hydroxytetradeca Dienoyl Carnitine
   3-Hydroxy Trans5,8Tetradecadienoyl Coenzyme A + L-Carnitine <-> 3-Hydroxy Trans5,8Tetradecadienoyl Carnitine + CoA  (cytoplasm)
   Genes: (100762166) or (100770034) or (100767138)

301. Production of 3-Hydroxy Hexadecadienoyl Carnitine
   3-Hydroxy Trans7,10-Hexadecadienoyl Coenzyme A + L-Carnitine <-> 3-Hydroxy Trans7,10-Hexadecadienoyl Carnitine + CoA  (cytoplasm)
   Genes: (100762166) or (100770034) or (100767138)

302. Production of Hexadecanedioylcarnitine
   L-Carnitine + Hexadecanedioyl Coenzyme A <-> Hexadecanedioic Acid Mono-L-Carnitine Ester + CoA  (cytoplasm)
   Genes: (100762166) or (100770034) or (100767138)

303. Production of 3-hydroxyhexadecanoylcarnitinec
   3-Hydroxyhexadecanoyl Coenzyme A + L-Carnitine <-> 3-Hydroxyhexadecanoylcarnitine + CoA  (cytoplasm)
   Genes: (100762166) or (100770034) or (100767138)

304. Production of 3-Hydroxyoctadecadienoylcarnitine
   3-Hydroxyoctadecadienoyl Coenzyme A + L-Carnitine <-> 3-Hydroxyoctadecadienoylcarnitine + CoA  (cytoplasm)
   Genes: (100762166) or (100770034) or (100767138)

305. Production of 3-Hydroxyoctadecanoylcarnitine
   (S)-3-Hydroxyoctadecanoyl Coenzyme A + L-Carnitine <-> 3-Hydroxyoctadecanoyl Carnitine + CoA  (cytoplasm)
   Genes: (100762166) or (100770034) or (100767138)

306. Production of propionylcarnitine
   L-Carnitine + Propanoyl Coenzyme A <-> CoA + O-Propanoylcarnitine  (cytoplasm)
   Genes: (100762166) or (100770034) or (100767138)

307. Production of butyrylcarnitine
   Butanoyl Coenzyme A + L-Carnitine <-> Butyryl Carnitine + CoA  (cytoplasm)
   Genes: (100762166) or (100770034) or (100767138)

308. Production of isovalerylcarnitine
   L-Carnitine + Isovaleryl Coenzyme A <-> CoA + Isovaleryl Carnitine  (cytoplasm)
   Genes: (100762166) or (100770034) or (100767138)

309. Production of octanoylcarnitine
   L-Carnitine + Octanoyl Coenzyme A (N-C8:0 Coenzyme A) <-> Octanoyl Carnitine + CoA  (cytoplasm)
   Genes: (100762166) or (100770034) or (100767138)

310. Production of Ocetenoylcarnitine
   Octenoyl Coenzyme A + L-Carnitine <-> Octenoyl Carnitine + CoA  (cytoplasm)
   Genes: (100762166) or (100770034) or (100767138)

311. Malonylcoa->Malonylcarnitine
   L-Carnitine + Malonyl Coenzyme A <-> Malonyl Carnitine + CoA  (cytoplasm)
   Genes: (100762166) or (100770034) or (100767138)

312. Production of Glutaryl Carnitine
   L-Carnitine + Glutaryl Coenzyme A + H+ <-> Glutaryl Carnitine + CoA  (cytoplasm)
   Genes: (100762166) or (100770034) or (100767138)

313. (3-Hydroxyisovalerylcoa->3-Hydroxyisovalerylcarnitine)
   3-Hydroxyisovaleryl Coenzyme A + L-Carnitine <-> 3-Hydroxy-Isovaleryl Carnitine + CoA  (cytoplasm)
   Genes: (100762166) or (100770034) or (100767138)

314. Transport of Octadecenoyl Coenzyme A into Mitochondrial Matrix
   L-Carnitine + Octadecenoyl Coenzyme A <-> CoA + Octadecenoyl Carnitine (Hypothetical, Position Of Double Bond Unknown)  (cytoplasm)
   Genes: (100762166) or (100770034) or (100767138)

315. Transport of Octadecenoyl Coenzyme A into Mitochondrial Matrix
   Octadecenoyl Carnitine (Hypothetical, Position Of Double Bond Unknown) [cytoplasm] <-> Octadecenoyl Carnitine (Hypothetical, Position Of Double Bond Unknown) [mitochondrion]
   Genes: 100765000

316. Carnitine O-Palmitoyltransferase
   Dodecanoylcarnitine + CoA <-> L-Carnitine + Lauroyl Coenzyme A  (cytoplasm)
   Genes: (100762166) or (100767138) or (100770034)

317. Carnitine O-Palmitoyltransferase
   Tetradecanoylcarnitine + CoA <-> L-Carnitine + Myristoyl Coenzyme A  (cytoplasm)
   Genes: (100762166) or (100767138) or (100770034)

318. Carnitine O-Palmitoyltransferase
   9E-Tetradecenoyl Coenzyme A + L-Carnitine + 2 H+ <-> CoA + Tetradecenoylcarnitine(5)  (cytoplasm)
   Genes: (100762166) or (100767138) or (100770034)

319. Carnitine O-Palmitoyltransferase
   5Z-Tetradecenoyl Coenzyme A + L-Carnitine <-> Tetradecenoylcarnitine(9) + CoA  (cytoplasm)
   Genes: (100762166) or (100767138) or (100770034)

320. Carnitine O-Palmitoyltransferase
   7Z-Hexadecenoyl Coenzyme A + L-Carnitine <-> CoA + Trans-Hexadec-2-Enoyl Carnitine  (cytoplasm)
   Genes: (100762166) or (100767138) or (100770034)

321. Carnitine O-Palmitoyltransferase
   10Z-Heptadecenoyl Coenzyme A + L-Carnitine <-> Heptadecenoylcarnitine(7) + CoA  (cytoplasm)
   Genes: (100762166) or (100767138) or (100770034)

322. Carnitine O-Palmitoyltransferase
   9Z-Heptadecenoyl Coenzyme A + L-Carnitine <-> Heptadecenoylcarnitine(8) + CoA  (cytoplasm)
   Genes: (100762166) or (100767138) or (100770034)

323. Carnitine O-Palmitoyltransferase
   13Z-Octadecenoyl Coenzyme A + L-Carnitine <-> CoA + L-Oleoylcarnitine  (cytoplasm)
   Genes: (100762166) or (100767138) or (100770034)

324. Carnitine O-Palmitoyltransferase
   9E-Octadecenoic Acid + L-Carnitine <-> CoA + Elaidic carnitine  (cytoplasm)
   Genes: (100762166) or (100767138) or (100770034)

325. Carnitine O-Palmitoyltransferase
   7Z-Octadecenoyl Coenzyme A + L-Carnitine <-> Octadecenoylcarnitine(11) + CoA  (cytoplasm)
   Genes: (100762166) or (100767138) or (100770034)

326. Carnitine O-Palmitoyltransferase
   Nonadecanoylcarnitine + CoA <-> Nonadecanoyl Coenzyme A + L-Carnitine  (cytoplasm)
   Genes: (100762166) or (100767138) or (100770034)

327. Palmitoyl Coenzyme A Hydrolase
   Nonadecanoyl Coenzyme A + H2O -> Nonadecanoic Acid + CoA + H+  (cytoplasm)
   Genes: (100755154) or (100773433 and 100772859) or (100756252) or (100773433) or (107977743)

328. Carnitine O-Palmitoyltransferase
   13Z-Eicosenoyl Coenzyme A + L-Carnitine <-> Eicosenoylcarnitine(7) + CoA  (cytoplasm)
   Genes: (100762166) or (100767138) or (100770034)

329. Carnitine O-Palmitoyltransferase
   11Z-Eicosenoyl Coenzyme A + L-Carnitine <-> Eicosenoylcarnitine(9) + CoA  (cytoplasm)
   Genes: (100762166) or (100767138) or (100770034)

330. Carnitine O-Palmitoyltransferase
   9Z-Eicosenoyl Coenzyme A + L-Carnitine <-> Eicosenoylcarnitine(11) + CoA  (cytoplasm)
   Genes: (100762166) or (100767138) or (100770034)

331. Carnitine O-Palmitoyltransferase
   8Z,11Z-Eicosadienoyl Coenzyme A + L-Carnitine <-> 8Z,11Z-Eicosadienoylcarnitine + CoA  (cytoplasm)
   Genes: (100762166) or (100767138) or (100770034)

332. Carnitine O-Palmitoyltransferase
   5Z,8Z,11Z-Eicosatrienoyl Coenzyme A + L-Carnitine <-> 5Z,8Z,11Z-Eicosatrienoylcarnitine + CoA  (cytoplasm)
   Genes: (100762166) or (100767138) or (100770034)

333. Carnitine O-Palmitoyltransferase
   Heneicosanoylcarnitine + CoA <-> Heneicosanoyl Coenzyme A + L-Carnitine  (cytoplasm)
   Genes: (100762166) or (100767138) or (100770034)

334. Carnitine O-Palmitoyltransferase
   Docosenoyl Coenzyme A + L-Carnitine <-> Docosenoylcarnitine + CoA  (cytoplasm)
   Genes: (100762166) or (100767138) or (100770034)

335. Carnitine O-Palmitoyltransferase
   11Z-Docosenoyl Coenzyme A + L-Carnitine <-> Docosenoylcarnitine(11) + CoA  (cytoplasm)
   Genes: (100762166) or (100767138) or (100770034)

336. Carnitine O-Palmitoyltransferase
   Octadecatrienoylcarnitine + CoA <-> L-Carnitine + Alpha-Linolenoyl Coenzyme A  (cytoplasm)
   Genes: (100762166) or (100767138) or (100770034)

337. Carnitine O-Palmitoyltransferase
   11Z,14Z,17Z-Eicosatrienoyl Coenzyme A + L-Carnitine <-> 11Z,14Z,17Z-Eicosatrienoylcarnitine + CoA  (cytoplasm)
   Genes: (100762166) or (100767138) or (100770034)

338. Carnitine O-Palmitoyltransferase
   13Z,16Z,19Z-Docosatrienoyl Coenzyme A + L-Carnitine <-> 13Z,16Z,19Z-Docosatrienoylcarnitine + CoA  (cytoplasm)
   Genes: (100762166) or (100767138) or (100770034)

339. Carnitine O-Palmitoyltransferase
   10Z,13Z,16Z,19Z-Docosatetraenoyl Coenzyme A + L-Carnitine <-> 10Z,13Z,16Z,19Z-Docosatetraenoylcarnitine + CoA  (cytoplasm)
   Genes: (100762166) or (100767138) or (100770034)

340. Carnitine O-Palmitoyltransferase
   (11Z,14Z)-Icosadienoyl Coenzyme A + L-Carnitine <-> 11Z,14Z-Eicosadienoylcarnitine + CoA  (cytoplasm)
   Genes: (100762166) or (100767138) or (100770034)

341. Carnitine O-Palmitoyltransferase
   13Z,16Z-Docosadienoyl Coenzyme A + L-Carnitine <-> 13Z,16Z-Docosadienoylcarnitine + CoA + H+  (cytoplasm)
   Genes: (100762166) or (100767138) or (100770034)

342. Carnitine O-Palmitoyltransferase
   10Z,13Z,16Z-Docosatrienoyl Coenzyme A + L-Carnitine <-> 10Z,13Z,16Z-Docosatrienoylcarnitine + CoA  (cytoplasm)
   Genes: (100762166) or (100767138) or (100770034)

343. Alpha-Linolenoyl-CoA hydrolase (18:3(9Z,12Z,15Z)), EC 3.1.2.2
   H2O + Alpha-Linolenoyl Coenzyme A -> CoA + H+ + Alpha-Linolenate  (cytoplasm)
   Genes: (100755154) or (100773433 and 100772859) or (100756252) or (100773433) or (107977743)

344. Palmitoyl Coenzyme A Hydrolase
   Heneicosanoyl Coenzyme A + H2O -> Heneicosanoic Acid + CoA + H+  (cytoplasm)
   Genes: (100755154) or (100773433 and 100772859) or (100756252) or (100773433) or (107977743)

345. Fatty acid alpha oxidation(2-Hydroxyphytanoyl-CoA)(nadp)x
   H2O + NADP+ + 2-Hydroxyphytanoyl Coenzyme A -> Formyl Coenzyme A + 2 H+ + NADPH + Pristanic Acid  (peroxisome)
   Genes: 100757658 and 100767514

346. Long-Chain-Fatty-Acid- Coenzyme A Ligase
   ATP + CoA + Pristanic Acid -> (2S)-Pristanoyl Coenzyme A + AMP + Diphosphate  (peroxisome)
   Genes: (100754190) or (100760496) or (100752583) or (100751492) or (100773264) or (100762894)

347. Alpha-Methylacyl Coenzyme A Racemase
   (2S)-Pristanoyl Coenzyme A <-> (2R)-Pristanoyl Coenzyme A  (peroxisome)
   Genes: 100758278

348. Alpha-Methylacyl Coenzyme A Racemase
   (2R)-Pristanoyl Coenzyme A <-> Pristanoyl Coenzyme A  (peroxisome)
   Genes: 100758278

Subsystem: Fatty acid oxidation